bin_38 (hariszaf/microbetag): Lysine metabolism
Organism: an organism or community that the file does not name
11 reactions and 7 genes.
The model file names no subsystems; reactions are grouped by the subsystem or pathway that their identifiers have in BiGG, VMH, KEGG or MetaCyc, so a group may be only a fragment of its pathway.

1. L-aminoadipate-semialdehyde dehydrogenase (NADH) (AASAD3), EC 1.2.1.31
   L 2 Aminoadipate 6 semialdehyde + H2O + Nicotinamide adenine dinucleotide -> L 2 Aminoadipate + 2 H+ + Nicotinamide adenine dinucleotide - reduced  (cytosol)
   Genes: bin_38_peg_2234
   Rhea 12308, 12309; KEGG R03102; MetaNetX MNXR95158

2. 2 aminoadipate transaminase (AATA), EC 2.6.1.39
   2 Oxoadipate + L-Glutamate <-> L 2 Aminoadipate + 2-Oxoglutarate  (cytosol)
   Rhea 12601, 12602; KEGG R01939; MetaNetX MNXR95160

3. 5-aminopentanoate:2-oxoglutarate aminotransferase (APTNAT), EC 2.6.1.48
   5-Aminopentanoate + 2-Oxoglutarate <-> L-Glutamate + 5-Oxopentanoate  (cytosol)
   Rhea 10212, 10213; KEGG R02274; MetaNetX MNXR95904

4. Glutarate-semialdehyde:NAD+ oxidoreductase (OXPTNDH), EC 1.2.1.20
   H2O + Nicotinamide adenine dinucleotide + 5-Oxopentanoate <-> Glutarate + 2 H+ + Nicotinamide adenine dinucleotide - reduced  (cytosol)
   Rhea 12064, 12065; KEGG R02401; MetaNetX MNXR102248

5. Glutaryl-CoA synthetase (GLCOAS), EC 6.2.1.6
   ATP + Coenzyme A + Glutarate -> ADP + Glutaryl-CoA mitochondria + Phosphate  (cytosol)
   Genes: bin_38_peg_696
   Rhea 14169, 14170; KEGG R02402; MetaNetX MNXR100212

6. Glutaryl CoAdihydrolipoamide S succinyltransferase (GLCOASYNT), EC 2.3.1.61
   S-Glutaryldihydrolipoamide + Coenzyme A <-> Dihydrolipoamide + Glutaryl-CoA mitochondria  (cytosol)
   Genes: bin_38_peg_2631 or bin_38_peg_2632
   MetaNetX MNXR100213

7. Glutaryl-CoA dehydrogenase (citosol) (GLUTCOADHc), EC 1.3.8.6, 1.3.99.7
   Flavin adenine dinucleotide oxidized + Glutaryl-CoA mitochondria + H+ -> Crotonoyl-CoA + CO2 + Flavin adenine dinucleotide reduced  (cytosol)
   Genes: bin_38_peg_1238
   Rhea 13389, 13390; KEGG R02487; MetaNetX MNXR100293

8. D Lysine2 oxoglutarate aminotransferase (DLYSOXGAT)
   2-Oxoglutarate + D-Lysine <-> 6-Amino-2-oxohexanoate + D-Glutamate  (cytosol)
   Rhea 30875, 30876; MetaNetX MNXR97506

9. Lysine racemase (LYSRC), EC 5.1.1.5, 5.1.1.9
   L-Lysine <-> D-Lysine  (cytosol)
   Genes: bin_38_peg_3216
   Rhea 22864, 22865; KEGG R00460; MetaNetX MNXR101263

10. D Amino acid dehydrogenase (DLYSAD)
   Flavin adenine dinucleotide oxidized + H2O + D-Lysine -> 6-Amino-2-oxohexanoate + Flavin adenine dinucleotide reduced + Ammonium  (cytosol)
   Genes: bin_38_peg_1748

11. 2 Oxoadipatelipoamde 2 oxidoreductase decarboxylating and acceptor succinylating (OXOADLR), EC 1.2.4.2
   2 Oxoadipate + H+ + Lipoamide -> S-Glutaryldihydrolipoamide + CO2  (cytosol)
   Genes: bin_38_peg_2631
   MetaNetX MNXR102246